A KEGG organism pathway
Organism: Lactococcus lactis subsp. lactis Il1403 (Prokaryotes > Bacteria > Bacilli > Lactococcus)
Genes are placed on KEGG's reference pathway by orthology. The organism may not use every step.

## Reactions
2-Hydroxymuconate <=> gamma-Oxalocrotonate (R03966, EC 5.3.2.6). Catalysed by 4-oxalocrotonate tautomerase: xylH (L168282).
Acetaldehyde => Acetyl-CoA. Acetaldehyde + CoA + NAD+ <=> Acetyl-CoA + NADH + H+ (R00228, EC 1.2.1.10). Catalysed by acetaldehyde dehydrogenase / alcohol dehydrogenase: adhE (L13145).
2-Hydroxy-5-methyl-cis,cis-muconate <=> 2-Oxo-5-methyl-cis-muconate (R05389, EC 5.3.2.6). Catalysed by 4-oxalocrotonate tautomerase: xylH.
2-Carboxy-2,5-dihydro-5-oxofuran-2-acetate => 2-Oxo-2,3-dihydrofuran-5-acetate. 2-Carboxy-2,5-dihydro-5-oxofuran-2-acetate <=> 2-Oxo-2,3-dihydrofuran-5-acetate + CO2 (R03470, EC 4.1.1.44). Catalysed by 4-carboxymuconolactone decarboxylase: yphJ (L178933), pcaC (L35675).
1-Hydroxymethylnaphthalene => 1-Naphthaldehyde. 1-Hydroxymethylnaphthalene + NAD+ <=> 1-Naphthaldehyde + NADH + H+ (R06917, EC 1.1.1.1). Catalysed by acetaldehyde dehydrogenase / alcohol dehydrogenase: adhE; alcohol dehydrogenase, propanol-preferring: adhA (L55758).
(2-Naphthyl)methanol => 2-Naphthaldehyde. (2-Naphthyl)methanol + NAD+ <=> 2-Naphthaldehyde + NADH + H+ (R06927, EC 1.1.1.1). Catalysed by acetaldehyde dehydrogenase / alcohol dehydrogenase: adhE; alcohol dehydrogenase, propanol-preferring: adhA.

This pathway is Degradation of aromatic compounds - Lactococcus lactis subsp. lactis Il1403.
KEGG pathway lla01220
Class: Pathway map
